Reactions with no subsystem in Mus musculus (part 1 of 9)
Subsystem of Bekaert2010_mouse_inferred_metabolic_network (BioModels MODEL1008120002), a genome-scale metabolic model of Mus musculus. It holds 679 reactions.

reaction | equation | compartment | EC | gene rule | PMID
retinol dehydrogenase (all-trans,NADPH) | Retinol_C20H30O + Nicotinamide adenine dinucleotide phosphate_C21H25N7O17P3 ⇌ H+_H + Retinal_C20H28O + Nicotinamide adenine dinucleotide phosphate - reduced_C21H26N7O17P3 | cytosol | 1.1.1.105 | - | -
cytochrome P450 2A6 | coumarin_C9H6O2 + O2_O2 + H+_H + Nicotinamide adenine dinucleotide phosphate - reduced_C21H26N7O17P3 → H2O_H2O + hydroxy coumarin_C9H6O3 + Nicotinamide adenine dinucleotide phosphate_C21H25N7O17P3 | cytosol | - | - | -
lipase | monoacylglycerol 2 (homo sapiens)_C3H7O2FULLR2CO2 + H2O_H2O → R total 2 position_CO2FULLR2 + H+_H + Glycerol_C3H8O3 | cytosol | 3.1.1.23 | - | -
ISO_767 | Nicotinamide adenine dinucleotide_C21H26N7O14P2 + Hydroxypyruvate_C3H3O4 + H2O_H2O + Glyoxylate_C2H1O3 + H+_H + Nicotinamide adenine dinucleotide - reduced_C21H27N7O14P2 → Nicotinamide adenine dinucleotide_C21H26N7O14P2 + Oxalate_C2O4 + (S)-Glycerate_C3H5O4 + 2 H+_H + Nicotinamide adenine dinucleotide - reduced_C21H27N7O14P2 | cytosol | 1.2.3.5, 1.1.1.28 | - | -
adenosylmethionine decarboxylase | S-Adenosyl-L-methionine_C15H23N6O5S + H+_H → CO2_CO2 + S-Adenosylmethioninamine_C14H24N6O3S | cytosol | 4.1.1.50 | - | -
spermidine synthase | Putrescine_C4H14N2 + S-Adenosylmethioninamine_C14H24N6O3S → 5-Methylthioadenosine + Spermidine_C7H22N3 + H+_H | cytosol | 2.5.1.16 | - | -
_5'-methylthioadenosine phosphorylase | Phosphate_HO4P + 5-Methylthioadenosine → Adenine_C5H5N5 + 5-Methylthio-5-deoxy-D-ribose 1-phosphate_C6H11O7PS | cytosol | 2.4.2.28 | - | -
adenine phosphoribosyltransferase | Adenine_C5H5N5 + 5-Phospho-alpha-D-ribose 1-diphosphate_C5H8O14P3 → AMP_C10H12N5O7P + Diphosphate_HO7P2 | cytosol | 2.4.2.7 | - | -
phosphoribosylpyrophosphate synthetase | alpha-D-Ribose 5-phosphate_C5H9O8P + ATP_C10H12N5O13P3 ⇌ 5-Phospho-alpha-D-ribose 1-diphosphate_C5H8O14P3 + AMP_C10H12N5O7P + H+_H | cytosol | 2.7.6.1 | - | -
Adenosine monophosphate deaminase | H2O_H2O + AMP_C10H12N5O7P + H+_H → Ammonium_H4N + IMP_C10H11N4O8P | cytosol | - | - | -
ISO_580 | 5-Amino-1-(5-Phospho-D-ribosyl)imidazole-4-carboxamide + H2O_H2O + 10-Formyltetrahydrofolate + IMP_C10H11N4O8P ⇌ 5,6,7,8-Tetrahydrofolate + 2 5-Formamido-1-(5-phospho-D-ribosyl)imidazole-4-carboxamide | cytosol | 3.5.4.10, 2.1.2.3 | - | -
ISO_877 | Formate_CH1O2 + 5,10-Methylenetetrahydrofolate + 5,6,7,8-Tetrahydrofolate + ATP_C10H12N5O13P3 + 5,10-Methenyltetrahydrofolate + Nicotinamide adenine dinucleotide phosphate_C21H25N7O17P3 + H2O_H2O ⇌ Phosphate_HO4P + 5,10-Methenyltetrahydrofolate + ADP_C10H12N5O10P2 + H+_H + 2 10-Formyltetrahydrofolate + Nicotinamide adenine dinucleotide phosphate - reduced_C21H26N7O17P3 | cytosol | 1.5.1.5, 3.5.4.9, 6.3.4.3 | - | -
ISO_715 | Formate_CH1O2 + Nicotinamide adenine dinucleotide phosphate_C21H25N7O17P3 + Nicotinamide adenine dinucleotide_C21H26N7O14P2 + H2O_H2O + 10-Formyltetrahydrofolate → 5,6,7,8-Tetrahydrofolate + 2 CO2_CO2 + H+_H + Nicotinamide adenine dinucleotide - reduced_C21H27N7O14P2 + Nicotinamide adenine dinucleotide phosphate - reduced_C21H26N7O17P3 | cytosol | 1.5.1.6, 1.2.1.2 | - | -
carboxylic acid dissociation | CO2_CO2 + H2O_H2O ⇌ carbonic acid_H2CO3 | cytosol | 4.2.1.1 | - | -
ISO_479 | ATP_C10H12N5O13P3 + 5-amino-1-(5-phospho-D-ribosyl)imidazole-4-carboxylate + 5-amino-1-(5-phospho-D-ribosyl)imidazole + L-Aspartate_C4H6NO4 + CO2_CO2 ⇌ (S)-2-[5-Amino-1-(5-phospho-D-ribosyl)imidazole-4-carboxamido]succinate_C13H15N4O12P + Phosphate_HO4P + ADP_C10H12N5O10P2 + 5-amino-1-(5-phospho-D-ribosyl)imidazole-4-carboxylate + 2 H+_H | cytosol | 4.1.1.21, 6.3.2.6 | - | -
ISO_215 | (S)-2-[5-Amino-1-(5-phospho-D-ribosyl)imidazole-4-carboxamido]succinate_C13H15N4O12P + N6-(1,2-Dicarboxyethyl)-AMP_C14H14N5O11P → 5-Amino-1-(5-Phospho-D-ribosyl)imidazole-4-carboxamide + 2 Fumarate_C4H2O4 + AMP_C10H12N5O7P | cytosol | 4.3.2.2 | - | -
ISO_886 | IMP_C10H11N4O8P + 3 H2O_H2O + AMP_C10H12N5O7P + dCMP_C9H12N3O7P → 3 Phosphate_HO4P + Adenosine_C10H13N5O4 + Inosine_C10H12N4O5 + Deoxycytidine_C9H13N3O4 | cytosol | 3.1.3.5, 1.1.1.105 | - | -
adenosine kinase | ATP_C10H12N5O13P3 + Adenosine_C10H13N5O4 → ADP_C10H12N5O10P2 + AMP_C10H12N5O7P + H+_H | cytosol | 2.7.1.20 | - | -
Diacylglycerol phosphate kinase (homo sapiens) | diacylglycerol (homo sapiens)_C3H6OFULLRCO2FULLR2CO2 + ATP_C10H12N5O13P3 ⇌ ADP_C10H12N5O10P2 + H+_H + phosphatidic acid (homo sapiens)_C3H5O4PFULLRCO2FULLR2CO2 | cytosol | 2.7.1.107 | - | -
pyruvate kinase | ADP_C10H12N5O10P2 + Phosphoenolpyruvate_C3H2O6P + H+_H → Pyruvate_C3H3O3 + ATP_C10H12N5O13P3 | cytosol | 2.7.1.40 | - | -
ISO_84 | 2 ATP_C10H12N5O13P3 + Sphingosine_C18H38NO2 + Sphinganine_C18H40NO2 → Sphinganine 1-phosphate_C18H39NO5P + Sphingosine 1-phosphate_C18H37NO5P + 2 ADP_C10H12N5O10P2 + 2 H+_H | cytosol | - | - | -
ISO_773 | 4 Reduced thioredoxin_XH2 + GDP_C10H12N5O11P2 + ADP_C10H12N5O10P2 + UDP_C9H11N2O12P2 + CDP_C9H12N3O11P2 → dADP_C10H12N5O9P2 + dUDP_C9H11N2O11P2 + 4 Oxidized thioredoxin_X + dCDP_C9H12N3O10P2 + 4 H2O_H2O + dGDP_C10H12N5O10P2 | cytosol | 1.17.4.1 | - | -
ISO_612 | dIDP_C10H11N4O10P2 + GDP_C10H12N5O11P2 + 10 ATP_C10H12N5O13P3 + dADP_C10H12N5O9P2 + dUDP_C9H11N2O11P2 + dTDP_C10H13N2O11P2 + IDP_C10H11N4O11P2 + UDP_C9H11N2O12P2 + dCDP_C9H12N3O10P2 + dGDP_C10H12N5O10P2 + CDP_C9H12N3O11P2 ⇌ dUTP_C9H11N2O14P3 + dTTP_C10H13N2O14P3 + dATP_C10H12N5O12P3 + 10 ADP_C10H12N5O10P2 + GTP_C10H12N5O14P3 + dGTP_C10H12N5O13P3 + dITP_C10H11N4O13P3 + dCTP_C9H12N3O13P3 + CTP_C9H12N3O14P3 + UTP_C9H11N2O15P3 + ITP_C10H11N4O14P3 | cytosol | 2.7.4.6 | - | -
phosphoglycerate kinase | ATP_C10H12N5O13P3 + 3-Phospho-D-glycerate ⇌ ADP_C10H12N5O10P2 + 3-Phospho-D-glyceroyl phosphate_C3H4O10P2 | cytosol | 2.7.2.3 | - | -
acylphosphatase | 3-Phospho-D-glyceroyl phosphate_C3H4O10P2 + H2O_H2O → Phosphate_HO4P + 3-Phospho-D-glycerate + H+_H | cytosol | 3.6.1.7 | - | -
phosphoglycerate dehydrogenase | Nicotinamide adenine dinucleotide_C21H26N7O14P2 + 3-Phospho-D-glycerate → 3-Phosphohydroxypyruvate + H+_H + Nicotinamide adenine dinucleotide - reduced_C21H27N7O14P2 | cytosol | 1.1.1.95 | - | -
phosphoserine transaminase | 3-Phosphohydroxypyruvate + L-Glutamate_C5H8NO4 → 2-Oxoglutarate + O-Phospho-L-serine_C3H6NO6P | cytosol | 2.6.1.52 | - | -
ISO_431 | 2 2-Oxoglutarate + L-erythro-4-Hydroxyglutamate_C5H8NO5 + H+_H + 3-Sulfino-L-alanine → 2 L-Glutamate_C5H8NO4 + 4-Hydroxy-2-oxoglutarate + 3-Sulfinopyruvate | cytosol | 2.6.1.1, 2.6.1.5, 2.6.1.3, 2.6.1.58 | - | -
ISO_485 | L-Cysteate_C3H6NO5S + 3-Sulfino-L-alanine + L-Glutamate_C5H8NO4 + L-Aspartate_C4H6NO4 + 4 H+_H → Taurine_C2H7NO3S + 4-Aminobutanoate + Hypotaurine_C2H6NO2S + 4 CO2_CO2 + beta-Alanine_C3H7NO2 | cytosol | 4.1.1.15, 4.1.1.11 | - | -
L-alanine transaminase | 2-Oxoglutarate + L-Alanine_C3H7NO2 ⇌ Pyruvate_C3H3O3 + L-Glutamate_C5H8NO4 | cytosol | 2.6.1.2 | - | -
gamma-glutamylcysteine synthetase | L-Cysteine_C3H7NO2S + ATP_C10H12N5O13P3 + L-Glutamate_C5H8NO4 → Phosphate_HO4P + gamma-L-Glutamyl-L-cysteine_C8H13N2O5S + ADP_C10H12N5O10P2 + H+_H | cytosol | 6.3.2.2 | - | -
ISO_673 | CMP_C9H12N3O8P + ATP_C10H12N5O13P3 + dATP_C10H12N5O12P3 + 3 GTP_C10H12N5O14P3 + dAMP_C10H12N5O6P + 2 AMP_C10H12N5O7P + dCMP_C9H12N3O7P ⇌ 3 GDP_C10H12N5O11P2 + 2 dADP_C10H12N5O9P2 + 3 ADP_C10H12N5O10P2 + dCDP_C9H12N3O10P2 + CDP_C9H12N3O11P2 | cytosol | 2.7.4.3 | - | -
ATP Creatine kinase (c) | ATP_C10H12N5O13P3 + Creatine_C4H9N3O2 ⇌ ADP_C10H12N5O10P2 + Phosphocreatine_C4H9N3O5P | cytosol | 2.7.3.2 | - | -
adenylate kinase | ATP_C10H12N5O13P3 + AMP_C10H12N5O7P ⇌ 2 ADP_C10H12N5O10P2 | cytosol | 2.7.4.3 | - | -
ISO_618 | dGMP_C10H12N5O7P + GMP_C10H12N5O8P + 2 ATP_C10H12N5O13P3 ⇌ GDP_C10H12N5O11P2 + 2 ADP_C10H12N5O10P2 + dGDP_C10H12N5O10P2 | cytosol | 2.7.4.8 | - | -
mannose-1-phosphate guanylyltransferase (GDP) | GDP_C10H12N5O11P2 + D-Mannose 1-phosphate_C6H11O9P + H+_H → GDP-D-mannose_C16H23N5O16P2 + Phosphate_HO4P | cytosol | 2.7.7.22 | - | -
ISO_0 | Dolichol phosphate, human uterine homolog_C1025H1670O40P10 + 2 GDP-D-mannose_C16H23N5O16P2 + Dolichol phosphate, human liver homolog_C1080H1758O40P10 → Dolichyl phosphate D-mannose, human liver homolog_C1140H1868O90P10 + Dolichyl phosphate D-mannose, human uterine homolog_C1085H1780O90P10 + 2 GDP_C10H12N5O11P2 | cytosol | 2.4.1.83 | - | -
ISO_53 | N,N'-Diacetylchitobiosyldiphosphodolichol, human uterine homolog_C1185H1940N20O170P20 + 2 GDP-D-mannose_C16H23N5O16P2 + N,N'-Diacetylchitobiosyldiphosphodolichol, human liver homolog_C1240H2028N20O170P20 → 2 GDP_C10H12N5O11P2 + beta-D-Mannosyldiacetylchitobiosyldiphosphodolichol, human liver homolog_C1300H2128N20O220P20 + beta-D-Mannosyldiacetylchitobiosyldiphosphodolichol, human uterine homolog_C1245H2040N20O220P20 + 2 H+_H | cytosol | 2.4.1.142 | - | -
ISO_340 | Nicotinamide adenine dinucleotide_C21H26N7O14P2 + Hydroxypyruvate_C3H3O4 + H2O_H2O + Glyoxylate_C2H1O3 + H+_H + Nicotinamide adenine dinucleotide - reduced_C21H27N7O14P2 → Oxalate_C2O4 + Nicotinamide adenine dinucleotide_C21H26N7O14P2 + (S)-Glycerate_C3H5O4 + 2 H+_H + Nicotinamide adenine dinucleotide - reduced_C21H27N7O14P2 | cytosol | 1.2.3.5, 1.1.1.27 | - | -
ISO_418 | 4 Malonyl-CoA_C24H33N7O19P3S + C20:4-CoA_C41H62N7O17P3S + stearidonyl coenzyme A_C39H58N7O17P3S + timnodonyl coenzyme A_C41H60N7O17P3S + gamma-linolenoyl-CoA_C39H60N7O17P3S + 4 O2_O2 + 20 H+_H + 16 Nicotinamide adenine dinucleotide phosphate - reduced_C21H26N7O17P3 → adrenyl coenzyme A_C43H66N7O17P3S + 4 Coenzyme A_C21H32N7O16P3S + 16 Nicotinamide adenine dinucleotide phosphate_C21H25N7O17P3 + clupanodonyl CoA_C43H64N7O17P3S + 4 CO2_CO2 + dihomo-gamma-linolenyl coenzyme A_C41H64N7O17P3S + 12 H2O_H2O + eicosatetranoyl coenzyme A_C41H62N7O17P3S | cytosol | 2.3.1.86 | - | -
ISO_322 | docosa-4,7,10,13,16-pentaenoyl coenzyme A_C43H64N7O17P3S + R total 3 Coenzyme A_CO2FULLR3C21H31N7O15P3S + C20:4-CoA_C41H62N7O17P3S + tetracosapentaenoyl coenzyme A, n-3_C45H68N7O17P3S + nervonyl coenzyme A_C45H76N7O17P3S + Octadecenoyl-CoA (n-C18:1CoA)_C39H64N7O17P3S + stearidonyl coenzyme A_C39H58N7O17P3S + cervonyl coenzyme A_C43H62N7O17P3S + R total 2 coenzyme A_CO2FULLR2C21H31N7O15P3S + Hexadecenoyl-CoA (n-C16:1CoA)_C37H60N7O17P3S + dihomo-gamma-linolenyl coenzyme A_C41H64N7O17P3S + linoleic coenzyme A_C39H62N7O17P3S + Tetradecanoyl-CoA (n-C14:0CoA)_C35H58N7O17P3S + eicosatetranoyl coenzyme A_C41H62N7O17P3S + tetracosapentaenoyl coenzyme A, n-6_C45H68N7O17P3S + alpha-Linolenoyl-CoA_C39H60N7O17P3S + 33 L-Carnitine_C7H15NO3 + adrenyl coenzyme A_C43H66N7O17P3S + trans-Octadec-2-enoyl-CoA_C39H64N7O17P3S + Hexacosanoyl-CoA (n-C26:0CoA)_C47H82N7O17P3S + Palmitoyl-CoA (n-C16:0CoA)_C37H62N7O17P3S + arachidyl coenzyme A_C41H70N7O17P3S + Stearoyl-CoA (n-C18:0CoA)_C39H66N7O17P3S + pentadecanoyl Coenzyme A_C36H60N7O17P3S + vaccenyl coenzyme A_C39H64N7O17P3S + clupanodonyl CoA_C43H64N7O17P3S + timnodonyl coenzyme A_C41H60N7O17P3S + R total Coenzyme A_CO2FULLRC21H31N7O15P3S + lignocericyl coenzyme A_C45H78N7O17P3S + heptadecanoyl coa_C38H64N7O17P3S + linoelaidyl coenzyme A_C39H62N7O17P3S + tetracosatetraenoyl coenzyme A_C45H70N7O17P3S + gamma-linolenoyl-CoA_C39H60N7O17P3S + trans-Hexadec-2-enoyl-CoA_C37H60N7O17P3S → gamma-linolenyl carnitine_C25H43NO4 + lignoceryl carnitine_C31H61NO4 + 33 Coenzyme A_C21H32N7O16P3S + tetracosapentaenoyl carnitine_C31H51NO4 + dihomo-gamma-linolenyl carnitine_C27H47NO4 + Hexadecenoyl carnitine_C23H43NO4 + octadecenoyl carnitine_C25H47NO4 + trans-Hexadec-2-enoyl carnitine_C23H43NO4 + Adrenyl carnitine_C29H49NO4 + C20:4 carnitine_C27H45NO4 + R total carnitine_CO2FULLRC7H14NO2 + L-Palmitoylcarnitine_C23H45NO4 + alpha-linolenyl carnitine_C25H43NO4 + tetradecanoyl carnitine_C21H41NO4 + Timnodonyl carnitine_C27H43NO4 + cervonyl carnitine_C29H45NO4 + pendtadenoyl carnitine_C22H43NO4 + Elaidic carnitine_C25H47NO4 + Eicosatetranoyl carnitine_C27H45NO4 + stearoylcarnitine_C25H49NO4 + R total 2 carnitine_CO2FULLR2C7H14NO2 + clupanodonyl carnitine_C29H47NO4 + arachidyl carnitine_C27H53NO4 + docosa-4,7,10,13,16-pentaenoyl carnitine_C29H47NO4 + tetracosapentaenoyl carnitine_C31H51NO4 + R total 3 carnitine_CO2FULLR3C7H14NO2 + Vaccenyl carnitine_C25H47NO4 + Nervonyl carnitine_C31H59NO4 + Linoelaidyl carnitine_C25H45NO4 + stearidonyl carnitine_C25H41NO4 + hexacosanoyl carnitine_C33H65NO4 + Linoleyl carnitine_C25H45NO4 + Tetracosatetraenoyl carnitine_C31H53NO4 + heptadecanoyl carnitine_C24H47NO4 | cytosol | 2.3.1.21 | - | -
ATP-Citrate lyase | Coenzyme A_C21H32N7O16P3S + Citrate_C6H5O7 + ATP_C10H12N5O13P3 → ADP_C10H12N5O10P2 + Oxaloacetate_C4H2O5 + Phosphate_HO4P + Acetyl-CoA_C23H34N7O17P3S | cytosol | - | - | -
Hydroxymethylglutaryl CoA synthase (ir) | Acetyl-CoA_C23H34N7O17P3S + H2O_H2O + Acetoacetyl-CoA_C25H36N7O18P3S → Coenzyme A_C21H32N7O16P3S + Hydroxymethylglutaryl-CoA_C27H39N7O20P3S + H+_H | cytosol | 4.1.3.5 | - | -
ISO_453 | Hexadecanoate (n-C16:0)_C16H31O2 + tetradecanoate (n-C14:0)_C14H27O2 + 6 Coenzyme A_C21H32N7O16P3S + arachidonic acid_C20H31O2 + 6 ATP_C10H12N5O13P3 + octadecanoate (n-C18:0)_C18H35O2 + octadecenoate (n-C18:1)_C18H33O2 + octanoate (n-C8:0)_C8H15O2 → C20:4-CoA_C41H62N7O17P3S + Octadecenoyl-CoA (n-C18:1CoA)_C39H64N7O17P3S + Tetradecanoyl-CoA (n-C14:0CoA)_C35H58N7O17P3S + Palmitoyl-CoA (n-C16:0CoA)_C37H62N7O17P3S + Stearoyl-CoA (n-C18:0CoA)_C39H66N7O17P3S + Octanoyl-CoA (n-C8:0CoA)_C29H46N7O17P3S + 6 AMP_C10H12N5O7P + 6 Diphosphate_HO7P2 | cytosol | 6.2.1.3, 6.2.1.2 | - | -
ISO_134 | Xanthosine 5'-phosphate_C10H11N4O9P + dGMP_C10H12N5O7P + Nicotinate D-ribonucleotide_C11H12NO9P + GMP_C10H12N5O8P + IMP_C10H11N4O8P + dAMP_C10H12N5O6P + 7 H2O_H2O + AMP_C10H12N5O7P → Deoxyadenosine_C10H13N5O3 + Xanthosine_C10H12N4O6 + 7 Phosphate_HO4P + Guanosine_C10H13N5O5 + Adenosine_C10H13N5O4 + Inosine_C10H12N4O5 + Deoxyguanosine_C10H13N5O4 + Nicotinate D-ribonucleoside_C11H13NO6 | cytosol | 3.1.3.5 | - | -
pyrimidine-nucleoside phosphorylase (uracil) | Phosphate_HO4P + Uridine_C9H12N2O6 ⇌ alpha-D-Ribose 1-phosphate_C5H9O8P + Uracil_C4H4N2O2 | cytosol | 2.4.2.2 | - | -
ISO_142 | alpha-D-Ribose 1-phosphate_C5H9O8P + D-Glucose 1-phosphate_C6H11O9P ⇌ alpha-D-Ribose 5-phosphate_C5H9O8P + D-Glucose 6-phosphate_C6H11O9P | cytosol | 5.4.2.7, 5.4.2.2 | - | -
glucose-6-phosphate isomerase | D-Glucose 6-phosphate_C6H11O9P ⇌ D-Fructose 6-phosphate_C6H11O9P | cytosol | 5.3.1.9 | - | -
ISO_23 | D-Erythrose 4-phosphate_C4H7O7P + alpha-D-Ribose 5-phosphate_C5H9O8P + 2 D-Xylulose 5-phosphate_C5H9O8P ⇌ 2 Glyceraldehyde 3-phosphate_C3H5O6P + D-Fructose 6-phosphate_C6H11O9P + Sedoheptulose 7-phosphate_C7H13O10P | cytosol | 2.2.1.1 | - | -
glutamine-fructose-6-phosphate transaminase | L-Glutamine_C5H10N2O3 + D-Fructose 6-phosphate_C6H11O9P → D-Glucosamine 6-phosphate_C6H13NO8P + L-Glutamate_C5H8NO4 | cytosol | 2.6.1.16 | - | -
glucosamine-6-phosphate deaminase | D-Glucosamine 6-phosphate_C6H13NO8P + H2O_H2O → Ammonium_H4N + D-Fructose 6-phosphate_C6H11O9P | cytosol | 3.5.99.6 | - | -
mannose-6-phosphate isomerase | D-Mannose 6-phosphate_C6H11O9P ⇌ D-Fructose 6-phosphate_C6H11O9P | cytosol | 5.3.1.8 | - | -
ISO_369 | D-Fructose 2,6-bisphosphate_C6H10O12P2 + ATP_C10H12N5O13P3 + D-Fructose 6-phosphate_C6H11O9P + H2O_H2O → D-Fructose 2,6-bisphosphate_C6H10O12P2 + Phosphate_HO4P + ADP_C10H12N5O10P2 + D-Fructose 6-phosphate_C6H11O9P + H+_H | cytosol | 2.7.1.105, 3.1.3.46 | - | -
ISO_501 | D-Fructose 2,6-bisphosphate_C6H10O12P2 + D-Fructose 1,6-bisphosphate_C6H10O12P2 + 2 H2O_H2O → 2 Phosphate_HO4P + 2 D-Fructose 6-phosphate_C6H11O9P | cytosol | 3.1.3.11, 3.1.3.46 | - | -
transaldolase | Sedoheptulose 7-phosphate_C7H13O10P + Glyceraldehyde 3-phosphate_C3H5O6P ⇌ D-Fructose 6-phosphate_C6H11O9P + D-Erythrose 4-phosphate_C4H7O7P | cytosol | 2.2.1.2 | - | -
phosphofructokinase | ATP_C10H12N5O13P3 + D-Fructose 6-phosphate_C6H11O9P → D-Fructose 1,6-bisphosphate_C6H10O12P2 + ADP_C10H12N5O10P2 + H+_H | cytosol | 2.7.1.11 | - | -
ISO_559 | D-Fructose 1-phosphate_C6H11O9P + D-Tagatose 1-phosphate_C6H11O9P + D-Xylulose 1-phosphate_C5H9O8P + D-Fructose 1,6-bisphosphate_C6H10O12P2 ⇌ 2 D-Glyceraldehyde_C3H6O3 + Glyceraldehyde 3-phosphate_C3H5O6P + Glycolaldehyde_C2H4O2 + 4 Dihydroxyacetone phosphate_C3H5O6P | cytosol | 4.1.2.13 | - | -
glycerol-3-phosphate dehydrogenase (NAD) | Nicotinamide adenine dinucleotide_C21H26N7O14P2 + Glycerol 3-phosphate_C3H7O6P ⇌ Dihydroxyacetone phosphate_C3H5O6P + H+_H + Nicotinamide adenine dinucleotide - reduced_C21H27N7O14P2 | cytosol | 1.1.1.94 | - | -
ISO_310 | D-Xylulose 1-phosphate_C5H9O8P + D-Fructose 1,6-bisphosphate_C6H10O12P2 + D-Fructose 1-phosphate_C6H11O9P ⇌ Glycolaldehyde_C2H4O2 + 3 Dihydroxyacetone phosphate_C3H5O6P + Glyceraldehyde 3-phosphate_C3H5O6P + D-Glyceraldehyde_C3H6O3 | cytosol | 4.1.2.13 | - | -
triose-phosphate isomerase | Dihydroxyacetone phosphate_C3H5O6P ⇌ Glyceraldehyde 3-phosphate_C3H5O6P | cytosol | 5.3.1.1 | - | -
glyceraldehyde-3-phosphate dehydrogenase | Phosphate_HO4P + Nicotinamide adenine dinucleotide_C21H26N7O14P2 + Glyceraldehyde 3-phosphate_C3H5O6P ⇌ 3-Phospho-D-glyceroyl phosphate_C3H4O10P2 + H+_H + Nicotinamide adenine dinucleotide - reduced_C21H27N7O14P2 | cytosol | 1.2.1.12 | - | -
S-Formylglutathione hydralase | S-Formylglutathione_C11H16N3O7S + H2O_H2O ⇌ Formate_CH1O2 + Reduced glutathione_C10H16N3O6S + H+_H | cytosol | 3.1.2.12 | - | -
lactoylglutathione lyase | Reduced glutathione_C10H16N3O6S + Methylglyoxal_C3H4O2 → (R)-S-Lactoylglutathione_C13H20N3O8S | cytosol | 4.4.1.5 | - | -
hydroxyacylglutathione hydrolase | (R)-S-Lactoylglutathione_C13H20N3O8S + H2O_H2O → Reduced glutathione_C10H16N3O6S + D-Lactate_C3H5O3 + H+_H | cytosol | 3.1.2.6 | - | -
glutathione peridoxase | Hydrogen peroxide_H2O2 + 2 Reduced glutathione_C10H16N3O6S ⇌ Oxidized glutathione_C20H30N6O12S2 + 2 H2O_H2O | cytosol | 1.11.1.9 | - | -
ISO_118 | Perillyl aldehyde_C10H14O + 12 Nicotinamide adenine dinucleotide_C21H26N7O14P2 + N4-Acetylaminobutanal_C6H11NO2 + Glycolaldehyde_C2H4O2 + pristanal_C19H38O + L-Lactaldehyde_C3H6O2 + 14 H2O_H2O + 2 Acetaldehyde_C2H4O + D-glucurono-6,3-lactone_C6H8O6 + D-Lactaldehyde_C3H6O2 + Imidazole-4-acetaldehyde_C5H6N2O + 5-Hydroxyindoleacetaldehyde + Nicotinamide adenine dinucleotide phosphate_C21H25N7O17P3 + Indole-3-acetaldehyde_C10H9NO + beta-Aminopropion aldehyde_C3H8NO → Imidazole-4-acetate_C5H5N2O2 + 2 Acetate_C2H3O2 + Perillic acid_C10H13O2 + D-Glucarate_C6H8O8 + Glycolate_C2H3O3 + pristanic acid_C19H37O2 + 5-Hydroxyindoleacetate + beta-Alanine_C3H7NO2 + Indole-3-acetate_C10H8NO2 + D-Lactate_C3H5O3 + 27 H+_H + 4-Acetamidobutanoate + 12 Nicotinamide adenine dinucleotide - reduced_C21H27N7O14P2 + L-Lactate_C3H5O3 + Nicotinamide adenine dinucleotide phosphate - reduced_C21H26N7O17P3 | cytosol | 1.2.1.4, 1.2.1.3, 1.2.1.21 | - | -
ISO_504 | 3 Coenzyme A_C21H32N7O16P3S + Acetate_C2H3O2 + 3 ATP_C10H12N5O13P3 + 2 Propionate (n-C3:0)_C3H5O2 → Phosphate_HO4P + ADP_C10H12N5O10P2 + 2 Propanoyl-CoA_C24H36N7O17P3S + Acetyl-CoA_C23H34N7O17P3S + 2 AMP_C10H12N5O7P + 2 Diphosphate_HO7P2 | cytosol | 6.2.1.13, 6.2.1.1 | - | -
acetyl-CoA hydrolase | Acetyl-CoA_C23H34N7O17P3S + H2O_H2O → Coenzyme A_C21H32N7O16P3S + Acetate_C2H3O2 + H+_H | cytosol | 3.1.2.1 | - | -
ISO_149 | 2 Coenzyme A_C21H32N7O16P3S + Acetate_C2H3O2 + 2 ATP_C10H12N5O13P3 + Propionate (n-C3:0)_C3H5O2 → Propanoyl-CoA_C24H36N7O17P3S + Acetyl-CoA_C23H34N7O17P3S + 2 AMP_C10H12N5O7P + 2 Diphosphate_HO7P2 | cytosol | 6.2.1.1, 6.2.1.16 | - | -
ISO_792 | Dodecanoyl-CoA (n-C12:0CoA)_C33H54N7O17P3S + Tetradecanoyl-CoA (n-C14:0CoA)_C35H58N7O17P3S + 15 Malonyl-CoA_C24H33N7O19P3S + Decanoyl-CoA (n-C10:0CoA)_C31H50N7O17P3S + Palmitoyl-CoA (n-C16:0CoA)_C37H62N7O17P3S + Octanoyl-CoA (n-C8:0CoA)_C29H46N7O17P3S + 2 Acetyl-CoA_C23H34N7O17P3S + 44 H+_H + 30 Nicotinamide adenine dinucleotide phosphate - reduced_C21H26N7O17P3 → Hexadecanoate (n-C16:0)_C16H31O2 + Dodecanoyl-CoA (n-C12:0CoA)_C33H54N7O17P3S + 16 Coenzyme A_C21H32N7O16P3S + Tetradecanoyl-CoA (n-C14:0CoA)_C35H58N7O17P3S + Decanoyl-CoA (n-C10:0CoA)_C31H50N7O17P3S + Palmitoyl-CoA (n-C16:0CoA)_C37H62N7O17P3S + Stearoyl-CoA (n-C18:0CoA)_C39H66N7O17P3S + 30 Nicotinamide adenine dinucleotide phosphate_C21H25N7O17P3 + Octanoyl-CoA (n-C8:0CoA)_C29H46N7O17P3S + 15 CO2_CO2 + 14 H2O_H2O | cytosol | 2.3.1.86, 2.3.1.38, 2.3.1.39, 2.3.1.41 | - | -
ISO_100 | Coenzyme A_C21H32N7O16P3S + arachidonic acid_C20H31O2 + ATP_C10H12N5O13P3 → C20:4-CoA_C41H62N7O17P3S + AMP_C10H12N5O7P + Diphosphate_HO7P2 | cytosol | 6.2.1.3 | - | -
ISO_774 | docosa-4,7,10,13,16-pentaenoyl coenzyme A_C43H64N7O17P3S + R total 3 Coenzyme A_CO2FULLR3C21H31N7O15P3S + C20:4-CoA_C41H62N7O17P3S + tetracosapentaenoyl coenzyme A, n-3_C45H68N7O17P3S + nervonyl coenzyme A_C45H76N7O17P3S + Octadecenoyl-CoA (n-C18:1CoA)_C39H64N7O17P3S + stearidonyl coenzyme A_C39H58N7O17P3S + cervonyl coenzyme A_C43H62N7O17P3S + R total 2 coenzyme A_CO2FULLR2C21H31N7O15P3S + Hexadecenoyl-CoA (n-C16:1CoA)_C37H60N7O17P3S + dihomo-gamma-linolenyl coenzyme A_C41H64N7O17P3S + linoleic coenzyme A_C39H62N7O17P3S + Tetradecanoyl-CoA (n-C14:0CoA)_C35H58N7O17P3S + eicosatetranoyl coenzyme A_C41H62N7O17P3S + tetracosapentaenoyl coenzyme A, n-6_C45H68N7O17P3S + alpha-Linolenoyl-CoA_C39H60N7O17P3S + 33 L-Carnitine_C7H15NO3 + adrenyl coenzyme A_C43H66N7O17P3S + trans-Octadec-2-enoyl-CoA_C39H64N7O17P3S + Hexacosanoyl-CoA (n-C26:0CoA)_C47H82N7O17P3S + Palmitoyl-CoA (n-C16:0CoA)_C37H62N7O17P3S + arachidyl coenzyme A_C41H70N7O17P3S + Stearoyl-CoA (n-C18:0CoA)_C39H66N7O17P3S + pentadecanoyl Coenzyme A_C36H60N7O17P3S + vaccenyl coenzyme A_C39H64N7O17P3S + clupanodonyl CoA_C43H64N7O17P3S + timnodonyl coenzyme A_C41H60N7O17P3S + R total Coenzyme A_CO2FULLRC21H31N7O15P3S + lignocericyl coenzyme A_C45H78N7O17P3S + heptadecanoyl coa_C38H64N7O17P3S + linoelaidyl coenzyme A_C39H62N7O17P3S + tetracosatetraenoyl coenzyme A_C45H70N7O17P3S + gamma-linolenoyl-CoA_C39H60N7O17P3S + trans-Hexadec-2-enoyl-CoA_C37H60N7O17P3S → gamma-linolenyl carnitine_C25H43NO4 + lignoceryl carnitine_C31H61NO4 + 33 Coenzyme A_C21H32N7O16P3S + tetracosapentaenoyl carnitine_C31H51NO4 + dihomo-gamma-linolenyl carnitine_C27H47NO4 + Hexadecenoyl carnitine_C23H43NO4 + octadecenoyl carnitine_C25H47NO4 + trans-Hexadec-2-enoyl carnitine_C23H43NO4 + Adrenyl carnitine_C29H49NO4 + C20:4 carnitine_C27H45NO4 + R total carnitine_CO2FULLRC7H14NO2 + L-Palmitoylcarnitine_C23H45NO4 + alpha-linolenyl carnitine_C25H43NO4 + tetradecanoyl carnitine_C21H41NO4 + Timnodonyl carnitine_C27H43NO4 + cervonyl carnitine_C29H45NO4 + pendtadenoyl carnitine_C22H43NO4 + Elaidic carnitine_C25H47NO4 + Eicosatetranoyl carnitine_C27H45NO4 + stearoylcarnitine_C25H49NO4 + R total 2 carnitine_CO2FULLR2C7H14NO2 + clupanodonyl carnitine_C29H47NO4 + arachidyl carnitine_C27H53NO4 + docosa-4,7,10,13,16-pentaenoyl carnitine_C29H47NO4 + tetracosapentaenoyl carnitine_C31H51NO4 + R total 3 carnitine_CO2FULLR3C7H14NO2 + Vaccenyl carnitine_C25H47NO4 + Nervonyl carnitine_C31H59NO4 + Linoelaidyl carnitine_C25H45NO4 + stearidonyl carnitine_C25H41NO4 + hexacosanoyl carnitine_C33H65NO4 + Linoleyl carnitine_C25H45NO4 + Tetracosatetraenoyl carnitine_C31H53NO4 + heptadecanoyl carnitine_C24H47NO4 | cytosol | 4.2.1.1, 2.3.1.21 | - | -
ISO_664 | Hexadecanoate (n-C16:0)_C16H31O2 + 4 Coenzyme A_C21H32N7O16P3S + arachidonic acid_C20H31O2 + 4 ATP_C10H12N5O13P3 + octadecanoate (n-C18:0)_C18H35O2 + octadecenoate (n-C18:1)_C18H33O2 → C20:4-CoA_C41H62N7O17P3S + Octadecenoyl-CoA (n-C18:1CoA)_C39H64N7O17P3S + Palmitoyl-CoA (n-C16:0CoA)_C37H62N7O17P3S + Stearoyl-CoA (n-C18:0CoA)_C39H66N7O17P3S + 4 AMP_C10H12N5O7P + 4 Diphosphate_HO7P2 | cytosol | 6.2.1.3 | - | -
ISO_539 | tetracosapentaenoyl coenzyme A, n-3_C45H68N7O17P3S + Octadecenoyl-CoA (n-C18:1CoA)_C39H64N7O17P3S + linoleic coenzyme A_C39H62N7O17P3S + alpha-Linolenoyl-CoA_C39H60N7O17P3S + trans-Octadec-2-enoyl-CoA_C39H64N7O17P3S + vaccenyl coenzyme A_C39H64N7O17P3S + 6 O2_O2 + 6 H+_H + 6 Nicotinamide adenine dinucleotide - reduced_C21H27N7O14P2 → tetracosahexaenoyl coenzyme A_C45H66N7O17P3S + stearidonyl coenzyme A_C39H58N7O17P3S + 6 Nicotinamide adenine dinucleotide_C21H26N7O14P2 + 12 H2O_H2O + gamma-linolenoyl-CoA_C39H60N7O17P3S + 3 linoelaidyl coenzyme A_C39H62N7O17P3S | cytosol | 1.14.19.1 | - | -
Leukotriene A-4 hydrolase | H2O_H2O + Leukotriene A4_C20H29O3 → Leukotriene B4_C20H31O4 | cytosol | 3.3.2.6 | - | -
ISO_737 | Adenosine 3',5'-bisphosphate_C10H11N5O10P2 + 3'-Phosphoadenylyl sulfate_C10H11N5O13P2S + 2 H2O_H2O → 2 Phosphate_HO4P + Adenosine 5'-phosphosulfate_C10H12N5O10PS + AMP_C10H12N5O7P | cytosol | 3.1.3.7 | - | -
ISO_586 | Adenosine 5'-phosphosulfate_C10H12N5O10PS + 4 ATP_C10H12N5O13P3 + Selenate_O4Se + Adenylylselenate_C10H12N5O10PSe + Sulfate_O4S + 2 H+_H → Adenosine 5'-phosphosulfate_C10H12N5O10PS + 3'-Phosphoadenylyl sulfate_C10H11N5O13P2S + Adenylylselenate_C10H12N5O10PSe + 3'-Phosphoadenylylselenate + 2 ADP_C10H12N5O10P2 + 2 H+_H + 2 Diphosphate_HO7P2 | cytosol | 2.7.7.4, 2.7.1.25 | - | -
Ornithine Decarboxylase | Ornithine_C5H13N2O2 + H+_H → CO2_CO2 + Putrescine_C4H14N2 | cytosol | 4.1.1.17 | - | -
ISO_508 | N-Methylhistamine_C6H12N3 + Methylamine_C1H6N + N-Methylputrescine_C5H16N2 + Dopamine_C8H12NO2 + 6 H2O_H2O + Aminoacetone_C3H8NO + Putrescine_C4H14N2 + 1,3-Diaminopropane + 7 O2_O2 → Methylglyoxal_C3H4O2 + 3-Methylimidazole acetaldehyde_C6H8N2O + 4-Aminobutanal + 1-Methylpyrrolinium + 3,4-Dihydroxyphenylacetaldehyde + beta-Aminopropion aldehyde_C3H8NO + 7 Ammonium_H4N + 7 Hydrogen peroxide_H2O2 + Formaldehyde_CH2O | cytosol | 1.4.3.6, 1.4.3.4 | - | -
ISO_16 | 3-Methylimidazole acetaldehyde_C6H8N2O + L-Lactaldehyde_C3H6O2 + 10 Nicotinamide adenine dinucleotide_C21H26N7O14P2 + Glycolaldehyde_C2H4O2 + 3,4-Dihydroxyphenylacetaldehyde + 2 Acetaldehyde_C2H4O + 3-Methoxy-4-hydroxyphenylglycolaldehyde + 2 Nicotinamide adenine dinucleotide phosphate_C21H25N7O17P3 + 2 Phenylacetaldehyde_C8H8O + 13 H2O_H2O + D-glucurono-6,3-lactone_C6H8O6 + D-Lactaldehyde_C3H6O2 + 3,4-Dihydroxymandelaldehyde → Glycolate_C2H3O3 + 2 Acetate_C2H3O2 + D-Glucarate_C6H8O8 + 3,4-Dihydroxymandelate + 3,4-Dihydroxyphenylacetate + 3-Methylimidazoleacetic acid_C6H7N2O2 + 2 Phenylacetic acid_C8H7O2 + L-Lactate_C3H5O3 + D-Lactate_C3H5O3 + 25 H+_H + 3-Methoxy-4-hydroxymandelate + 10 Nicotinamide adenine dinucleotide - reduced_C21H27N7O14P2 + 2 Nicotinamide adenine dinucleotide phosphate - reduced_C21H26N7O17P3 | cytosol | 1.2.1.4, 1.2.1.39, 1.2.1.5, 1.2.1.3, 1.2.1.21 | - | -
ISO_208 | Norepinephrine_C8H12NO3 + 3 S-Adenosyl-L-methionine_C15H23N6O5S + 3,4-Dihydroxyphenylacetate + Dopamine_C8H12NO2 → 3 S-Adenosyl-L-homocysteine_C14H20N6O5S + Homovanillate_C9H9O4 + L-Normetanephrine_C9H14NO3 + 3-Methoxytyramine + 3 H+_H | cytosol | 2.1.1.6 | - | -
ISO_104 | Norepinephrine_C8H12NO3 + 3-Methylimidazole acetaldehyde_C6H8N2O + L-Normetanephrine_C9H14NO3 + Nicotinamide adenine dinucleotide_C21H26N7O14P2 + Adrenaline_C9H14NO3 + Tryptamine_C10H13N2 + Tyramine_C8H12NO + 3-Methoxytyramine + Phenethylamine_C8H12N + 5-Hydroxykynurenamine + Serotonin_C10H13N2O + 3-Hydroxykynurenamine + Dopamine_C8H12NO2 + 11 H2O_H2O + 12 O2_O2 + N-Acetylputrescine_C6H15N2O → 3-Methoxy-4-hydroxyphenylacetaldehyde + N4-Acetylaminobutanal_C6H11NO2 + 4-Hydroxyphenylacetaldehyde + 3,4-Dihydroxyphenylacetaldehyde + 11 Ammonium_H4N + Methylamine_C1H6N + 3-Methylimidazoleacetic acid_C6H7N2O2 + 3-Methoxy-4-hydroxyphenylglycolaldehyde + 5-Hydroxyindoleacetaldehyde + Phenylacetaldehyde_C8H8O + 12 Hydrogen peroxide_H2O2 + Indole-3-acetaldehyde_C10H9NO + 4,8-Dihydroxyquinoline + 2 H+_H + 2 3,4-Dihydroxymandelaldehyde + 4,6-Dihydroxyquinoline + Nicotinamide adenine dinucleotide - reduced_C21H27N7O14P2 | cytosol | 1.4.3.6, 1.2.1.5, 1.4.3.4 | - | -
ISO_880 | 3-Methylimidazole acetaldehyde_C6H8N2O + L-Lactaldehyde_C3H6O2 + 10 Nicotinamide adenine dinucleotide_C21H26N7O14P2 + Glycolaldehyde_C2H4O2 + Acetaldehyde_C2H4O + 3,4-Dihydroxyphenylacetaldehyde + 3-Methoxy-4-hydroxyphenylglycolaldehyde + Nicotinamide adenine dinucleotide phosphate_C21H25N7O17P3 + 2 Phenylacetaldehyde_C8H8O + 12 H2O_H2O + D-glucurono-6,3-lactone_C6H8O6 + D-Lactaldehyde_C3H6O2 + 3,4-Dihydroxymandelaldehyde → Glycolate_C2H3O3 + Acetate_C2H3O2 + D-Glucarate_C6H8O8 + 3,4-Dihydroxymandelate + 3,4-Dihydroxyphenylacetate + 3-Methylimidazoleacetic acid_C6H7N2O2 + 2 Phenylacetic acid_C8H7O2 + L-Lactate_C3H5O3 + D-Lactate_C3H5O3 + 23 H+_H + 3-Methoxy-4-hydroxymandelate + Nicotinamide adenine dinucleotide phosphate - reduced_C21H26N7O17P3 + 10 Nicotinamide adenine dinucleotide - reduced_C21H27N7O14P2 | cytosol | 1.2.1.5, 1.2.1.39, 1.2.1.3, 1.2.1.21 | - | -